Glyoxylate and dicarboxylate metabolism in Methanobacterium formicicum DSM 3637
Subsystem of Methanobacterium_formicicum_DSM_3637 (FreilichLab/Supplementary_methanogenesis), a genome-scale metabolic model of Methanobacterium formicicum DSM 3637. It holds 4 reactions and 2 genes.
The model file names no subsystems; reactions are grouped by the subsystem or pathway that their identifiers have in BiGG, VMH, KEGG or MetaCyc, so a group may be only a fragment of its pathway.

1. glycolaldehyde:NAD+ oxidoreductase, EC 1.2.1.21
   NAD + Glycolaldehyde + H2O <-> 2 H+ + Glycolate + NADH  (cytosol)

2. Glycolate:NAD+ oxidoreductase, EC 1.1.1.26, 1.1.1.29, 1.1.99.14
   NAD + Glycolate <-> H+ + NADH + Glyoxalate  (cytosol)

3. Reaction Added from: gene association: original name:2-Phosphoglycolate phosphohydrolase added from:Richards2016 - Genome-scale metabolic reconstruction of Methanococcus maripaludis (iMR539), EC 3.1.3.18
   2-Phosphoglycolate + H2O <-> Phosphate + Glycolate  (cytosol)

4. R-Tartrate hydro-lyase, EC 4.2.1.32
   Tartrate -> Oxaloacetate + H2O  (cytosol)
   Genes: MMP1548 or MMP0130